Pathway: Flagellar assembly - Thermoanaerobacter sp. X513
KEGG pathway thx02040
Organism: Thermoanaerobacter sp. X513 (Prokaryotes > Bacteria > Clostridia > Thermoanaerobacter)
Genes are placed on KEGG's reference pathway by orthology. The organism may not use every step.
Class: Cellular Processes > Cell motility

[Genes]
* Thet_1206: flagellar hook-basal body complex subunit FliE [K02408]
* Thet_1207: flagellar M-ring protein FliF [K02409]
* Thet_1208: flagellar motor switch protein FliG [K02410]
* Thet_1209: Flagellar assembly protein FliH/Type III secretion system HrpE [K02411]
* Thet_1210: ATPase, FliI/YscN family [K02412; EC 7.4.2.8]
* Thet_1211: flagellar export protein FliJ [K02413]
* Thet_1213: Flagellar hook-length control protein-like, C-terminal domain protein [K02414]
* Thet_1218: flagellar basal body-associated protein FliL [K02415]
* Thet_1219: flagellar motor switch protein FliM [K02416]
* Thet_1220: CheC, inhibitor of MCP methylation / FliN fusion protein [K02417]
* Thet_1222: flagellar biosynthetic protein FliO [K02418]
* Thet_1223: flagellar biosynthetic protein FliP [K02419]
* Thet_1224: flagellar biosynthetic protein FliQ [K02420]
* Thet_1225: flagellar biosynthetic protein FliR [K02421]
* Thet_1227: flagellar biosynthesis protein FlhA [K02400]
* Thet_1226: flagellar biosynthetic protein FlhB [K02401]
* Thet_1204: flagellar basal-body rod protein FlgB [K02387]
* Thet_1205: flagellar basal-body rod protein FlgC [K02388]
* Thet_1214: flagellar hook capping protein [K02389]
* Thet_1216: fagellar hook-basal body protein [K02390]
* Thet_0145: flagellar basal-body rod protein FlgF [K02391]
* Thet_0146: fagellar hook-basal body protein [K02392]
* Thet_0147: Flagellar protein FlgJ-like protein [K02395]
* Thet_0499: flagellar hook-associated protein FlgK [K02396]
* Thet_0500: flagellar hook-associated protein 3 [K02397]
* Thet_0504: flagellin domain protein [K02406]
* Thet_0512: flagellar hook-associated 2 domain-containing protein [K02407]
* Thet_0513: flagellar protein FliS [K02422]
* Thet_0544: MotA/TolQ/ExbB proton channel [K02556]
* Thet_0545: OmpA/MotB domain protein [K02557]
* Thet_0497: Anti-sigma-28 factor FlgM family protein [K02398]
* Thet_1592: RNA polymerase, sigma 70 subunit, RpoD subfamily [K03086]
* Thet_1236: RNA polymerase, sigma 28 subunit, FliA/WhiG subfamily [K02405]
